One subsystem of iNdis (maureencarey/paradigm), a genome-scale metabolic model of an organism or community that the file does not name: 21 reactions and 1 gene.
The model file names no subsystems; reactions are grouped by the subsystem or pathway that their identifiers have in BiGG, VMH, KEGG or MetaCyc, so a group may be only a fragment of its pathway.

- L-Alanine + ATP + TRNA(Ala) → L-Alanyl-tRNA(Ala) + AMP + Diphosphate in the cytoplasm. Alanyl-tRNA synthetase (EC 6.1.1.7), no gene assigned.
- L-Arginine + ATP + TRNA(Arg) → AMP + L-Arginyl-tRNA(Arg) + Diphosphate in the cytoplasm. Arginyl-tRNA synthetase (EC 6.1.1.19), no gene assigned.
- L-Aspartate + ATP + TRNA(Asp) → AMP + L-Aspartyl-tRNA(Asp) + Diphosphate in the cytoplasm. Aspartyl-tRNA synthetase (EC 6.1.1.23, 6.1.1.12), no gene assigned.
- ATP + L-Lysine + TRNA(Lys) → AMP + L-Lysine-tRNA (Lys) + Diphosphate in the cytoplasm. Lysyl-tRNA synthetase (EC 6.1.1.6), no gene assigned.
- ATP + TRNA(Val) + L-Valine → AMP + Diphosphate + L-Valyl-tRNA(Val) in the cytoplasm. Valyl-tRNA synthetase (EC 6.1.1.9), no gene assigned.
- ATP + L-Phenylalanine + TRNA(Phe) → AMP + L-Phenylalanyl-tRNA(Phe) + Diphosphate in the cytoplasm. Phenylalanyl-tRNA synthetase (EC 6.1.1.20), no gene assigned.
- ATP + L-Cysteine + TRNA(Cys) → AMP + L-Cysteinyl-tRNA(Cys) + Diphosphate in the cytoplasm. Cysteinyl-tRNA synthetase (EC 6.1.1.16, 6.1.1.15), no gene assigned.
- ATP + L-Leucine + TRNA(Leu) → AMP + L-Leucyl-tRNA(Leu) + Diphosphate in the cytoplasm. Leucyl-tRNA synthetase (EC 6.1.1.4), no gene assigned.
- ATP + L-Methionine + TRNA(Met) → AMP + L-Methionyl-tRNA (Met) + Diphosphate in the cytoplasm. Methionyl-tRNA synthetase (EC 6.1.1.10), no gene assigned.
- ATP + L-Threonine + TRNA(Thr) → AMP + Diphosphate + L-Threonyl-tRNA(Thr) in the cytoplasm. Threonyl-tRNA synthetase (EC 6.1.1.3), no gene assigned.
- ATP + TRNA(Trp) + L-Tryptophan → AMP + Diphosphate + L-Tryptophanyl-tRNA(Trp) in the cytoplasm. Tryptophanyl-tRNA synthetase (EC 6.1.1.2), no gene assigned.
- L-Asparagine + ATP + TRNA Asn → AMP + L-Asparaginyl-tRNA(Asn) + Diphosphate in the cytoplasm. Asparaginyl-tRNA synthetase (EC 6.1.1.22), no gene assigned.
- ATP + L-Glutamine + TRNA(Gln) → AMP + L-Glutaminyl-tRNA(Gln) + Diphosphate in the cytoplasm. Glutaminyl-tRNA synthetase (EC 6.1.1.18), no gene assigned.
- ATP + Glycine + TRNA(Gly) → AMP + Glycyl-tRNA(Gly) + Diphosphate in the cytoplasm. Glycyl-tRNA synthetase (EC 6.1.1.14), no gene assigned.
- ATP + L-Histidine + TRNA(His) → AMP + L-Histidyl-tRNA(His) + Diphosphate in the cytoplasm. Histidyl-tRNA synthetase (EC 6.1.1.21), no gene assigned.
- ATP + L-Isoleucine + TRNA(Ile) → AMP + L-Isoleucyl-tRNA(Ile) + Diphosphate in the cytoplasm. Isoleucyl-tRNA synthetase (EC 6.1.1.5), no gene assigned.
- ATP + L-Proline + TRNA(Pro) → AMP + Diphosphate + L-Prolyl-tRNA(Pro) in the cytoplasm. Prolyl-tRNA synthetase (EC 6.1.1.15), no gene assigned.
- ATP + L-Serine + TRNA(Ser) → AMP + Diphosphate + L-Seryl-tRNA(Ser) in the cytoplasm. Seryl-tRNA synthetase (EC 6.1.1.11), no gene assigned.
- ATP + TRNA(Tyr) + L-Tyrosine → AMP + Diphosphate + L-Tyrosyl-tRNA(Tyr) in the cytoplasm. Tyrosyl-tRNA synthetase (EC 6.1.1.1), no gene assigned.
- L-Asparagine + ATP + TRNA Asn → AMP + L-Asparaginyl-tRNA(Asn) + H+ + Diphosphate in the cytoplasm. Asparaginyl tRNA synthetase (EC 6.1.1.22), encoded by NEDG_00470.
- ATP + L-Serine + TRNA(SeCys) → AMP + Diphosphate + L-Seryl-tRNA(Sec) in the cytoplasm. Seryl-tRNA synthetase (selenocystein) (EC 6.1.1.11), no gene assigned.

Subsystem: tRNA charging